KBase model GCF_001189495.1: Reactions with no subsystem (part 1 of 2)
Organism: Eubacterium sulci ATCC 35585
217 reactions and 141 genes.

reaction | equation | compartment | EC | gene rule | PMID
FACOAL160(ISO) | ATP + CoA + fa6 -> PPi + AMP + fa6coa | cytosol | 6.2.1.3 | ADJ67_RS04905 and ADJ67_RS04875 and ADJ67_RS03680 and ADJ67_RS00015 | -
isohexadecanoyl-1-acylglycerol-3-phosphate O-acyltransferase | fa6coa + 1-isohexadecanoyl-sn-glycerol 3-phosphate -> CoA + H+ + 1,2-diisohexadecanoyl-sn-glycerol 3-phosphate | cytosol | 2.3.1.51 | ADJ67_RS00575 | -
isohexadecanoyl-phosphatidate cytidylyltransferase | CTP + 1,2-diisohexadecanoyl-sn-glycerol 3-phosphate <-> PPi + H+ + CDP-1,2-diisohexadecanoylglycerol | cytosol | 2.7.7.41 | ADJ67_RS05775 | -
isohexadecanoyl-CDPdiacylglycerol:sn-glycerol-3-phosphate 3-phosphatidyltransferase | Glycerol-3-phosphate + CDP-1,2-diisohexadecanoylglycerol <-> CMP + Diisohexadecanoylphosphatidylglycerophosphate | cytosol | 2.7.8.5 | ADJ67_RS04245 | -
isohexadecanoyl-glycerol-3-phosphate O-acyltransferase | Glycerol-3-phosphate + fa6coa -> CoA + 1-isohexadecanoyl-sn-glycerol 3-phosphate | cytosol | 2.3.1.15 | ADJ67_RS04020 and ADJ67_RS03995 | -
14-methyl-pentadecanoyl-ACP:[acyl-carrier-protein] transferase | CoA + 2 H+ + 14-methyl-pentadecanoyl-ACP <-> fa6coa + ACP | cytosol | 2.3.1.0 | ADJ67_RS02975 | -
[Acyl-carrier-protein] acetyltransferase | CoA + Myristoyl-ACP <-> Myristoyl-CoA + ACP | cytosol | - | ADJ67_RS02975 | -
myristoyl-glycerol-3-phosphate O-acyltransferase | Glycerol-3-phosphate + Myristoyl-CoA -> CoA + 1-tetradecanoyl-sn-glycerol 3-phosphate | cytosol | 2.3.1.15 | ADJ67_RS03995 and ADJ67_RS04020 | -
myristoyl-1-acylglycerol-3-phosphate O-acyltransferase | H+ + Myristoyl-CoA + 1-tetradecanoyl-sn-glycerol 3-phosphate -> CoA + 1,2-ditetradecanoyl-sn-glycerol 3-phosphate | cytosol | 2.3.1.51 | ADJ67_RS00575 | -
stearyl-ACP:[acyl-carrier-protein] transferase | CoA + H+ + Octodecanoyl-ACP <-> strcoa + ACP | cytosol | 2.3.1.3 | ADJ67_RS02975 | -
stearoyl-1-acylglycerol-3-phosphate O-acyltransferase | H+ + strcoa + 1-octadecanoyl-sn-glycerol 3-phosphate -> CoA + 1,2-dioctadecanoyl-sn-glycerol 3-phosphate | cytosol | 2.3.1.51 | ADJ67_RS00575 | -
13-methyl-tetra-decanoyl-ACP:[acyl-carrier-protein] transferase | CoA + 2 H+ + 13-methyl-tetra-decanoyl-ACP <-> fa3coa + ACP | cytosol | 2.3.1.0 | ADJ67_RS02975 | -
isopentadecanoyl-glycerol-3-phosphate O-acyltransferase | Glycerol-3-phosphate + fa3coa -> CoA + 1-isopentadecanoyl-sn-glycerol 3-phosphate | cytosol | 2.3.1.15 | ADJ67_RS04020 and ADJ67_RS03995 | -
isopentadecanoyl-1-acylglycerol-3-phosphate O-acyltransferase | fa3coa + 1-isopentadecanoyl-sn-glycerol 3-phosphate -> CoA + H+ + 1,2-diisopentadecanoyl-sn-glycerol 3-phosphate | cytosol | 2.3.1.51 | ADJ67_RS00575 | -
isopentadecanoyl-phosphatidate cytidylyltransferase | CTP + 1,2-diisopentadecanoyl-sn-glycerol 3-phosphate <-> PPi + H+ + CDP-1,2-diisopentadecanoylglycerol | cytosol | 2.7.7.41 | ADJ67_RS05775 | -
isopentadecanoyl-CDPdiacylglycerol:sn-glycerol-3-phosphate 3-phosphatidyltransferase | Glycerol-3-phosphate + CDP-1,2-diisopentadecanoylglycerol <-> CMP + Diisopentadecanoylphosphatidylglycerophosphate | cytosol | 2.7.8.5 | ADJ67_RS04245 | -
2-methylbutanoyl-CoA:[acyl-carrier-protein] transferase | 2-Methylbutyryl-CoA + ACP <-> CoA + H+ + 2-methylbutyryl-ACP | cytosol | 2.3.1.0 | ADJ67_RS02975 | -
4-methyl-3-oxo-hexanoyl-ACP:malonyl-[acyl-carrier-protein] C-acyltransferase (decarboxylating) | Malonyl-acyl-carrierprotein- + 2-methylbutyryl-ACP -> CO2 + ACP + 4-methyl-3-oxo-hexanoyl-ACP | cytosol | 2.3.1.0 | ADJ67_RS02985 and ADJ67_RS02960 and ADJ67_RS04910 | -
2-methylpropionyl-CoA:[acyl-carrier-protein] transferase | Isobutyryl-CoA + ACP <-> CoA + H+ + isobutyryl-ACP | cytosol | 2.3.1.0 | ADJ67_RS02975 | -
2-methylpropionyl-ACP:malonyl-[acyl-carrier-protein] C-acyltransferase (decarboxylating) | Malonyl-acyl-carrierprotein- + isobutyryl-ACP -> CO2 + ACP + 4-methyl-3-oxo-pentanoyl-ACP | cytosol | 2.3.1.0 | ADJ67_RS02985 and ADJ67_RS02960 and ADJ67_RS04910 | -
14-methyl-hexa-decanoyl-ACP:[acyl-carrier-protein] transferase | CoA + 2 H+ + 14-methyl-hexa-decanoyl-ACP <-> fa12coa + ACP | cytosol | 2.3.1.0 | ADJ67_RS02975 | -
anteisoheptadecanoyl-1-acylglycerol-3-phosphate O-acyltransferase | fa12coa + 1-anteisoheptadecanoyl-sn-glycerol 3-phosphate -> CoA + H+ + 1,2-dianteisoheptadecanoyl-sn-glycerol 3-phosphate | cytosol | 2.3.1.51 | ADJ67_RS00575 | -
anteisoheptadecanoyl-phosphatidate cytidylyltransferase | CTP + 1,2-dianteisoheptadecanoyl-sn-glycerol 3-phosphate <-> PPi + H+ + CDP-1,2-dianteisoheptadecanoylglycerol | cytosol | 2.7.7.41 | ADJ67_RS05775 | -
anteisoheptadecanoyl-CDPdiacylglycerol:sn-glycerol-3-phosphate 3-phosphatidyltransferase | Glycerol-3-phosphate + CDP-1,2-dianteisoheptadecanoylglycerol <-> CMP + Dianteisoheptadecanoylphosphatidylglycerophosphate | cytosol | 2.7.8.5 | ADJ67_RS04245 | -
anteisoheptadecanoyl-Phosphatidylglycerophosphate phosphohydrolase | H2O + Dianteisoheptadecanoylphosphatidylglycerophosphate -> Phosphate + H+ + Dianteisoheptadecanoylphosphatidylglycerol | cytosol | 3.1.3.27 | - | -
anteisoheptadecanoyl-cardiolipin synthase | 2 Dianteisoheptadecanoylphosphatidylglycerol <-> Glycerol + Anteisoheptadecanoylcardiolipin (B. subtilis) | cytosol | - | ADJ67_RS07865 | -
stearoyl-cardiolipin synthase | 2 Phosphatidylglycerol dioctadecanoyl <-> Glycerol + Stearoylcardiolipin (B. subtilis) | cytosol | - | ADJ67_RS07865 | -
isoheptadecanoyl-cardiolipin synthase | 2 Diisoheptadecanoylphosphatidylglycerol <-> Glycerol + Isoheptadecanoylcardiolipin (B. subtilis) | cytosol | - | ADJ67_RS07865 | -
myristoyl-cardiolipin synthase | 2 Phosphatidylglycerol ditetradecanoyl <-> Glycerol + Myristoylcardiolipin (B. subtilis) | cytosol | - | ADJ67_RS07865 | -
isohexadecanoyl-cardiolipin synthase | 2 Diisohexadecanoylphosphatidylglycerol <-> Glycerol + Isohexadecanoylcardiolipin (B. subtilis) | cytosol | - | ADJ67_RS07865 | -
isopentadecanoyl-cardiolipin synthase | 2 Diisopentadecanoylphosphatidylglycerol <-> Glycerol + Isopentadecanoylcardiolipin (B. subtilis) | cytosol | - | ADJ67_RS07865 | -
palmitoyl-cardiolipin synthase | 2 Phosphatidylglycerol dihexadecanoyl <-> Glycerol + Palmitoylcardiolipin (B. subtilis) | cytosol | - | ADJ67_RS07865 | -
isotetradecanoyl-cardiolipin synthase | 2 Diisotetradecanoylphosphatidylglycerol <-> Glycerol + Isotetradecanoylcardiolipin (B. subtilis) | cytosol | - | ADJ67_RS07865 | -
anteisopentadecanoyl-cardiolipin synthase | 2 Dianteisopentadecanoylphosphatidylglycerol <-> Glycerol + Anteisopentadecanoylcardiolipin (B. subtilis) | cytosol | - | ADJ67_RS07865 | -
GramPositiveBiomass auto biomass | 41.2914 ATP + 0.00793966 NAD + 0.00793966 NADP + 0.00793966 CoA + 0.00793966 FAD + 0.00793966 Pyridoxal phosphate + 0.00793966 S-Adenosyl-L-methionine + 0.261005 L-Glutamate + 0.00793966 Heme + 0.00793966 Mn2+ + 0.409331 Glycine + 0.00793966 Zn2+ + 0.267561 L-Alanine + 0.0424026 GTP + 0.323695 L-Lysine + 0.148326 L-Aspartate + 0.00793966 GSH + 0.00793966 Sulfate + 0.193398 L-Arginine + 0.0261242 CTP + 0.261005 L-Glutamine + 0.216753 L-Serine + 0.00793966 TPP + 0.00793966 Cu2+ + 0.113498 L-Methionine + 0.0282247 UTP + 0.00793966 Ca2+ + 0.0544956 L-Tryptophan + 0.176189 L-Phenylalanine + 41.257 H+ + 0.11104 L-Tyrosine + 0.056954 L-Cysteine + 0.00793966 Tetrahydrofolate + 0.00793966 Cl- + 0.34746 L-Leucine + 0.0161526 dATP + 0.00793966 Putrescine + 0.0819482 L-Histidine + 0.161028 L-Proline + 0.148326 L-Asparagine + 0.00793966 Co2+ + 0.307716 L-Valine + 0.186842 L-Threonine + 0.00793966 Calomide + 0.00793966 10-Formyltetrahydrofolate + 0.00793966 K+ + 0.00793966 Riboflavin + 0.0107236 dGTP + 0.00793966 Mg + 0.00793966 Spermidine + 0.270429 L-Isoleucine + 0.00793966 5-Methyltetrahydrofolate + 0.0107236 dCTP + 0.0161526 TTP + 0.00793966 Siroheme + 0.00180606 Bactoprenyl diphosphate + 0.00793966 Fe2+ + 0.00793966 fe3 + 0.00180606 tcam + 0.00793966 ACP + 0.00793966 2-Demethylmenaquinone 8 + 0.00793966 Menaquinone 8 + 0.00858713 phosphatidylethanolamine dioctadecanoyl + 0.00858713 Phosphatidylglycerol dioctadecanoyl + 0.00793966 Ubiquinone-8 + 0.00180606 Peptidoglycan polymer (n subunits) + 0.00180606 glycerol teichoic acid (n=45), linked, unsubstituted + 0.00180606 glycerol teichoic acid (n=45), linked, D-ala substituted + 0.00180606 glycerol teichoic acid (n=45), linked, glucose substituted + 0.00858713 Diisoheptadecanoylphosphatidylethanolamine + 0.00858713 Dianteisoheptadecanoylphosphatidylethanolamine + 0.00858713 Diisoheptadecanoylphosphatidylglycerol + 0.00858713 Dianteisoheptadecanoylphosphatidylglycerol + 0.00180606 Stearoyllipoteichoic acid (n=24), linked, unsubstituted + 0.00180606 Isoheptadecanoyllipoteichoic acid (n=24), linked, unsubstituted + 0.00180606 Anteisoheptadecanoyllipoteichoic acid (n=24), linked, unsubstituted + 0.00180606 Stearoyllipoteichoic acid (n=24), linked, glucose substituted + 0.00180606 Isoheptadecanoyllipoteichoic acid (n=24), linked, glucose substituted + 0.00180606 Anteisoheptadecanoyllipoteichoic acid (n=24), linked, glucose substituted + 0.00180606 Stearoyllipoteichoic acid (n=24), linked, N-acetyl-D-glucosamine + 0.00180606 Isoheptadecanoyllipoteichoic acid (n=24), linked, N-acetyl-D-glucosamine + 0.00180606 Anteisoheptadecanoyllipoteichoic acid (n=24), linked, N-acetyl-D-glucosamine + 0.00180606 Stearoyllipoteichoic acid (n=24), linked, D-alanine substituted + 0.00180606 Isoheptadecanoyllipoteichoic acid (n=24), linked, D-alanine substituted + 0.00180606 Anteisoheptadecanoyllipoteichoic acid (n=24), linked, D-alanine substituted + 0.00858713 Stearoylcardiolipin (B. subtilis) + 0.00858713 Isoheptadecanoylcardiolipin (B. subtilis) + 0.00858713 Anteisoheptadecanoylcardiolipin (B. subtilis) + Protein biosynthesis + DNA replication + RNA transcription -> 45.354 H2O + 41.257 ADP + 41.2491 Phosphate + 0.184899 PPi + 0.00793966 Dimethylbenzimidazole + 0.00793966 Cobinamide + Biomass + 0.00793966 apo-ACP + 0.00722423 Peptidoglycan polymer (n-1 subunits) | cytosol | - | - | -
Peptidoglycan subunit synthesis | Undecaprenyl-diphospho-N-acetylmuramoyl--N-acetylglucosamine-L-ala-D-glu-meso-2-6-diaminopimeloyl-D-ala-D-ala + Peptidoglycan polymer (n-1 subunits) <-> Bactoprenyl diphosphate + Peptidoglycan polymer (n subunits) | cytosol | - | ADJ67_RS05160 | -
Teichoic acid (glucose substituted) export | Prenol-45n teichoic acid-glucose substituted + Peptidoglycan polymer (n-1 subunits) -> H+ + Undecaprenylphosphate + glycerol teichoic acid (n=45), linked, glucose substituted | cytosol | 3.6.3.40 | - | -
Teichoic acid (unsubstituted) export | Prenol-45n teichoic acid + Peptidoglycan polymer (n-1 subunits) -> H+ + Undecaprenylphosphate + glycerol teichoic acid (n=45), linked, unsubstituted | cytosol | 3.6.3.40 | - | -
Teichoic acid (D-alanine substituted) export | Prenol-45n teichoic acid-alanine substituted + Peptidoglycan polymer (n-1 subunits) -> H+ + Undecaprenylphosphate + glycerol teichoic acid (n=45), linked, D-ala substituted | cytosol | 3.6.3.40 | - | -
anteisoheptadecanoyl-CDPdiacylglycerol-serine O-phosphatidyltransferase | L-Serine + CDP-1,2-dianteisoheptadecanoylglycerol -> CMP + 2 H+ + Dianteisoheptadecanoylphosphatidylserine | cytosol | 2.7.8.8 | - | -
anteisoheptadecanoyl-phosphatidylserine decarboxylase | 2 H+ + Dianteisoheptadecanoylphosphatidylserine -> CO2 + Dianteisoheptadecanoylphosphatidylethanolamine | cytosol | 4.1.1.65 | - | -
anteisoheptadecanoyl-Diacylglycerol kinase | ADP + 1,2-dianteisoheptadecanoyl-sn-glycerol 3-phosphate -> ATP + 1,2-Dianteisoheptadecanoyl-sn-glycerol | cytosol | 2.7.1.107 | - | -
anteisoheptadecanoyl-UDP-glucosyltransferase (monoglucosyl) | UDP-glucose + 1,2-Dianteisoheptadecanoyl-sn-glycerol -> UDP + Monoglucosyl-1,2 dianteisoheptadecanoylglycerol | cytosol | - | - | -
anteisoheptadecanoyl-UDP-glucosyltransferase (diglucosyl) | UDP-glucose + Monoglucosyl-1,2 dianteisoheptadecanoylglycerol -> UDP + Diglucosyl-1,2 dianteisoheptadecanoylglycerol | cytosol | - | - | -
anteisoheptadecanoyl-lipoteichoic acid synthesis (n=24), linked, unsubstituted | 24 CDPglycerol + Diglucosyl-1,2 dianteisoheptadecanoylglycerol -> 24 CMP + 24 H+ + Anteisoheptadecanoyllipoteichoic acid (n=24), linked, unsubstituted | cytosol | 2.7.8.12 | - | -
anteisoheptadecanoyl-lipoteichoic acid synthesis (n=24), linked, N-acetylglucosamine substituted | 24 UDP-N-acetylglucosamine + Anteisoheptadecanoyllipoteichoic acid (n=24), linked, unsubstituted <-> 24 UDP + Anteisoheptadecanoyllipoteichoic acid (n=24), linked, N-acetyl-D-glucosamine | cytosol | 2.7.8.- | ADJ67_RS01210 | -
anteisoheptadecanoyl-lipoteichoic acid synthesis (n=24), unlinked, D-alanine substituted | 24 ATP + 24 D-Alanine + Anteisoheptadecanoyllipoteichoic acid (n=24), linked, unsubstituted -> 24 PPi + 24 AMP + 48 H+ + Anteisoheptadecanoyllipoteichoic acid (n=24), linked, D-alanine substituted | cytosol | - | ADJ67_RS06180 | -
anteisoheptadecanoyl-lipoteichoic acid synthesis (n=24), linked, glucose substituted | 24 UDP-glucose + Anteisoheptadecanoyllipoteichoic acid (n=24), linked, unsubstituted -> 24 UDP + Anteisoheptadecanoyllipoteichoic acid (n=24), linked, glucose substituted | cytosol | 2.4.1.52 | - | -
anteisoheptadecanoyl-glycerol-3-phosphate O-acyltransferase | Glycerol-3-phosphate + fa12coa -> CoA + 1-anteisoheptadecanoyl-sn-glycerol 3-phosphate | cytosol | 2.3.1.15 | ADJ67_RS04020 and ADJ67_RS03995 | -
12-methyl-tetra-decanoyl-ACP:[acyl-carrier-protein] transferase | CoA + 2 H+ + 12-methyl-tetra-decanoyl-ACP <-> fa4coa + ACP | cytosol | 2.3.1.0 | ADJ67_RS02975 | -
anteisopentadecanoyl-glycerol-3-phosphate O-acyltransferase | Glycerol-3-phosphate + fa4coa -> CoA + 1-anteisopentadecanoyl-sn-glycerol 3-phosphate | cytosol | 2.3.1.15 | ADJ67_RS03995 and ADJ67_RS04020 | -
anteisopentadecanoyl-1-acylglycerol-3-phosphate O-acyltransferase | fa4coa + 1-anteisopentadecanoyl-sn-glycerol 3-phosphate -> CoA + H+ + 1,2-dianteisopentadecanoyl-sn-glycerol 3-phosphate | cytosol | 2.3.1.51 | ADJ67_RS00575 | -
anteisopentadecanoyl-phosphatidate cytidylyltransferase | CTP + 1,2-dianteisopentadecanoyl-sn-glycerol 3-phosphate <-> PPi + H+ + CDP-1,2-dianteisopentadecanoylglycerol | cytosol | 2.7.7.41 | ADJ67_RS05775 | -
anteisopentadecanoyl-CDPdiacylglycerol:sn-glycerol-3-phosphate 3-phosphatidyltransferase | Glycerol-3-phosphate + CDP-1,2-dianteisopentadecanoylglycerol <-> CMP + Dianteisopentadecanoylphosphatidylglycerophosphate | cytosol | 2.7.8.5 | ADJ67_RS04245 | -
12-methyl-tridecanoyl-ACP:[acyl-carrier-protein] transferase | CoA + 2 H+ + 12-methyl-tridecanoyl-ACP <-> fa1coa + ACP | cytosol | 2.3.1.0 | ADJ67_RS02975 | -
isotetradecanoyl-1-acylglycerol-3-phosphate O-acyltransferase | fa1coa + 1-isotetradecanoyl-sn-glycerol 3-phosphate -> CoA + H+ + 1,2-diisotetradecanoyl-sn-glycerol 3-phosphate | cytosol | 2.3.1.51 | ADJ67_RS00575 | -
isotetradecanoyl-phosphatidate cytidylyltransferase | CTP + 1,2-diisotetradecanoyl-sn-glycerol 3-phosphate <-> PPi + H+ + CDP-1,2-diisotetradecanoylglycerol | cytosol | 2.7.7.41 | ADJ67_RS05775 | -
isotetradecanoyl-CDPdiacylglycerol:sn-glycerol-3-phosphate 3-phosphatidyltransferase | Glycerol-3-phosphate + CDP-1,2-diisotetradecanoylglycerol <-> CMP + Diisotetradecanoylphosphatidylglycerophosphate | cytosol | 2.7.8.5 | ADJ67_RS04245 | -
isotetradecanoyl-glycerol-3-phosphate O-acyltransferase | Glycerol-3-phosphate + fa1coa -> CoA + 1-isotetradecanoyl-sn-glycerol 3-phosphate | cytosol | 2.3.1.15 | ADJ67_RS03995 and ADJ67_RS04020 | -
15-methyl-hexa-decanoyl-ACP:[acyl-carrier-protein] transferase | CoA + 2 H+ + 15-methyl-hexa-decanoyl-ACP <-> fa11coa + ACP | cytosol | 2.3.1.0 | ADJ67_RS02975 | -
isoheptadecanoyl-glycerol-3-phosphate O-acyltransferase | Glycerol-3-phosphate + fa11coa -> CoA + 1-isoheptadecanoyl-sn-glycerol 3-phosphate | cytosol | 2.3.1.15 | ADJ67_RS03995 and ADJ67_RS04020 | -
isoheptadecanoyl-1-acylglycerol-3-phosphate O-acyltransferase | fa11coa + 1-isoheptadecanoyl-sn-glycerol 3-phosphate -> CoA + H+ + 1,2-diisoheptadecanoyl-sn-glycerol 3-phosphate | cytosol | 2.3.1.51 | ADJ67_RS00575 | -
isoheptadecanoyl-phosphatidate cytidylyltransferase | CTP + 1,2-diisoheptadecanoyl-sn-glycerol 3-phosphate <-> PPi + H+ + CDP-1,2-diisoheptadecanoylglycerol | cytosol | 2.7.7.41 | ADJ67_RS05775 | -
isoheptadecanoyl-CDPdiacylglycerol:sn-glycerol-3-phosphate 3-phosphatidyltransferase | Glycerol-3-phosphate + CDP-1,2-diisoheptadecanoylglycerol <-> CMP + Diisoheptadecanoylphosphatidylglycerophosphate | cytosol | 2.7.8.5 | ADJ67_RS04245 | -
isoheptadecanoyl-Phosphatidylglycerophosphate phosphohydrolase | H2O + Diisoheptadecanoylphosphatidylglycerophosphate -> Phosphate + H+ + Diisoheptadecanoylphosphatidylglycerol | cytosol | 3.1.3.27 | - | -
isoheptadecanoyl-CDPdiacylglycerol-serine O-phosphatidyltransferase | L-Serine + CDP-1,2-diisoheptadecanoylglycerol -> CMP + 2 H+ + Diisoheptadecanoylphosphatidylserine | cytosol | 2.7.8.8 | - | -
isoheptadecanoyl-phosphatidylserine decarboxylase | 2 H+ + Diisoheptadecanoylphosphatidylserine -> CO2 + Diisoheptadecanoylphosphatidylethanolamine | cytosol | 4.1.1.65 | - | -
isoheptadecanoyl-Diacylglycerol kinase | ADP + 1,2-diisoheptadecanoyl-sn-glycerol 3-phosphate -> ATP + 1,2-Diisoheptadecanoyl-sn-glycerol | cytosol | 2.7.1.107 | - | -
isoheptadecanoyl-UDP-glucosyltransferase (monoglucosyl) | UDP-glucose + 1,2-Diisoheptadecanoyl-sn-glycerol -> UDP + Monoglucosyl-1,2 diisoheptadecanoylglycerol | cytosol | - | - | -
isoheptadecanoyl-UDP-glucosyltransferase (diglucosyl) | UDP-glucose + Monoglucosyl-1,2 diisoheptadecanoylglycerol -> UDP + Diglucosyl-1,2 diisoheptadecanoylglycerol | cytosol | - | - | -
isoheptadecanoyl-lipoteichoic acid synthesis (n=24), linked, unsubstituted | 24 CDPglycerol + Diglucosyl-1,2 diisoheptadecanoylglycerol -> 24 CMP + 24 H+ + Isoheptadecanoyllipoteichoic acid (n=24), linked, unsubstituted | cytosol | 2.7.8.12 | - | -
isoheptadecanoyl-lipoteichoic acid synthesis (n=24), linked, N-acetylglucosamine substituted | 24 UDP-N-acetylglucosamine + Isoheptadecanoyllipoteichoic acid (n=24), linked, unsubstituted <-> 24 UDP + Isoheptadecanoyllipoteichoic acid (n=24), linked, N-acetyl-D-glucosamine | cytosol | 2.7.8.- | ADJ67_RS01210 | -
isoheptadecanoyl-lipoteichoic acid synthesis (n=24), unlinked, D-alanine substituted | 24 ATP + 24 D-Alanine + Isoheptadecanoyllipoteichoic acid (n=24), linked, unsubstituted -> 24 PPi + 24 AMP + 48 H+ + Isoheptadecanoyllipoteichoic acid (n=24), linked, D-alanine substituted | cytosol | - | ADJ67_RS06180 | -
isoheptadecanoyl-lipoteichoic acid synthesis (n=24), linked, glucose substituted | 24 UDP-glucose + Isoheptadecanoyllipoteichoic acid (n=24), linked, unsubstituted -> 24 UDP + Isoheptadecanoyllipoteichoic acid (n=24), linked, glucose substituted | cytosol | 2.4.1.52 | - | -
3-methylbutanoyl-CoA:[acyl-carrier-protein] transferase | Isovaleryl-CoA + ACP <-> CoA + H+ + isovaleryl-ACP | cytosol | 2.3.1.0 | ADJ67_RS02975 | -
3-methylbutanoyl-ACP:malonyl-[acyl-carrier-protein] C-acyltransferase (decarboxylating) | Malonyl-acyl-carrierprotein- + isovaleryl-ACP -> CO2 + ACP + 5-methyl-3-oxo-hexanoyl-ACP | cytosol | 2.3.1.0 | ADJ67_RS02985 and ADJ67_RS02960 and ADJ67_RS04910 | -
5-methyl-3-oxo-hexanoyl-ACP:NADP+ oxidoreductase | NADPH + H+ + 5-methyl-3-oxo-hexanoyl-ACP <-> NADP + 5-methyl-3-hydroxy-hexanoyl-ACP | cytosol | 1.1.1.0 | ADJ67_RS02870 and ADJ67_RS02980 | -
5-methyl-3-hydroxy-hexanoyl-ACP hydro-lyase | 5-methyl-3-hydroxy-hexanoyl-ACP -> H2O + 5-methyl-trans-hex-2-enoyl-ACP | cytosol | 4.2.1.0 | - | -
5-methyl-trans-hex-2-enoyl-ACP:NAD+ oxidoreductase (A-specific) | NADH + H+ + 5-methyl-trans-hex-2-enoyl-ACP -> NAD + 5-methyl-hexanoyl-ACP | cytosol | 1.3.1.0 | - | -
5-methyl-hexanoyl-ACP:malonyl-[acyl-carrier-protein] C-acyltransferase (decarboxylating) | Malonyl-acyl-carrierprotein- + 5-methyl-hexanoyl-ACP -> CO2 + ACP + 7-methyl-3-oxo-octanoyl-ACP | cytosol | 2.3.1.0 | ADJ67_RS02985 and ADJ67_RS02960 and ADJ67_RS04910 | -
7-methyl-3-oxo-octanoyl-ACP:NADP+ oxidoreductase | NADPH + H+ + 7-methyl-3-oxo-octanoyl-ACP <-> NADP + 7-methyl-3-hydroxy-octanoyl-ACP | cytosol | 1.1.1.0 | ADJ67_RS02870 and ADJ67_RS02980 | -
7-methyl-3-hydroxy-octanoyl-ACP hydro-lyase | 7-methyl-3-hydroxy-octanoyl-ACP -> H2O + 7-methyl-trans-oct-2-enoyl-ACP | cytosol | 4.2.1.0 | - | -
7-methyl-trans-oct-2-enoyl-ACP:NAD+ oxidoreductase (A-specific) | NADH + H+ + 7-methyl-trans-oct-2-enoyl-ACP -> NAD + 7-methyl-octanoyl-ACP | cytosol | 1.3.1.0 | - | -
7-methyl-octanoyl-ACP:malonyl-[acyl-carrier-protein] C-acyltransferase (decarboxylating) | Malonyl-acyl-carrierprotein- + 7-methyl-octanoyl-ACP -> CO2 + ACP + 9-methyl-3-oxo-decanoyl-ACP | cytosol | 2.3.1.0 | ADJ67_RS02985 and ADJ67_RS02960 and ADJ67_RS04910 | -
9-methyl-3-oxo-decanoyl-ACP:NADP+ oxidoreductase | NADPH + H+ + 9-methyl-3-oxo-decanoyl-ACP <-> NADP + 9-methyl-3-hydroxy-decanoyl-ACP | cytosol | 1.1.1.0 | ADJ67_RS02870 and ADJ67_RS02980 | -
9-methyl-3-hydroxy-decanoyl-ACP hydro-lyase | 9-methyl-3-hydroxy-decanoyl-ACP -> H2O + 9-methyl-trans-dec-2-enoyl-ACP | cytosol | 4.2.1.0 | - | -
9-methyl-trans-dec-2-enoyl-ACP:NAD+ oxidoreductase (A-specific) | NADH + H+ + 9-methyl-trans-dec-2-enoyl-ACP -> NAD + 9-methyl-decanoyl-ACP | cytosol | 1.3.1.0 | - | -
9-methyl-decanoyl-ACP:malonyl-[acyl-carrier-protein] C-acyltransferase (decarboxylating) | Malonyl-acyl-carrierprotein- + 9-methyl-decanoyl-ACP -> CO2 + ACP + 11-methyl-3-oxo-dodecanoyl-ACP | cytosol | 2.3.1.0 | ADJ67_RS02985 and ADJ67_RS02960 and ADJ67_RS04910 | -
11-methyl-3-oxo-dodecanoyl-ACP:NADP+ oxidoreductase | NADPH + H+ + 11-methyl-3-oxo-dodecanoyl-ACP <-> NADP + 11-methyl-3-hydroxy-dodecanoyl-ACP | cytosol | 1.1.1.0 | ADJ67_RS02870 and ADJ67_RS02980 | -
11-methyl-3-hydroxy-dodecanoyl-ACP hydro-lyase | 11-methyl-3-hydroxy-dodecanoyl-ACP -> H2O + 11-methyl-trans-dodec-2-enoyl-ACP | cytosol | 4.2.1.0 | - | -
11-methyl-trans-dodec-2-enoyl-ACP:NAD+ oxidoreductase (A-specific) | NADH + H+ + 11-methyl-trans-dodec-2-enoyl-ACP -> NAD + 11-methyl-dodecanoyl-ACP | cytosol | 1.3.1.0 | - | -
11-methyl-dodecanoyl-ACP:malonyl-[acyl-carrier-protein] C-acyltransferase (decarboxylating) | Malonyl-acyl-carrierprotein- + 11-methyl-dodecanoyl-ACP -> CO2 + ACP + 13-methyl-3-oxo-tetra-decanoyl-ACP | cytosol | 2.3.1.0 | ADJ67_RS02985 and ADJ67_RS02960 and ADJ67_RS04910 | -
13-methyl-3-oxo-tetra-decanoyl-ACP:NADP+ oxidoreductase | NADPH + H+ + 13-methyl-3-oxo-tetra-decanoyl-ACP <-> NADP + 13-methyl-3-hydroxy-tetra-decanoyl-ACP | cytosol | 1.1.1.0 | ADJ67_RS02870 and ADJ67_RS02980 | -
13-methyl-3-hydroxy-tetra-decanoyl-ACP hydro-lyase | 13-methyl-3-hydroxy-tetra-decanoyl-ACP -> H2O + 13-methyl-trans-tetra-dec-2-enoyl-ACP | cytosol | 4.2.1.0 | - | -
13-methyl-trans-tetra-dec-2-enoyl-ACP:NAD+ oxidoreductase (A-specific) | NADH + H+ + 13-methyl-trans-tetra-dec-2-enoyl-ACP -> NAD + 13-methyl-tetra-decanoyl-ACP | cytosol | 1.3.1.0 | - | -
13-methyl-tetra-decanoyl-ACP:malonyl-[acyl-carrier-protein] C-acyltransferase (decarboxylating) | Malonyl-acyl-carrierprotein- + 13-methyl-tetra-decanoyl-ACP -> CO2 + ACP + 15-methyl-3-oxo-hexa-decanoyl-ACP | cytosol | 2.3.1.0 | ADJ67_RS02985 and ADJ67_RS02960 and ADJ67_RS04910 | -
15-methyl-3-oxo-hexa-decanoyl-ACP:NADP+ oxidoreductase | NADPH + H+ + 15-methyl-3-oxo-hexa-decanoyl-ACP <-> NADP + 15-methyl-3-hydroxy-hexa-decanoyl-ACP | cytosol | 1.1.1.0 | ADJ67_RS02870 and ADJ67_RS02980 | -
15-methyl-3-hydroxy-hexa-decanoyl-ACP hydro-lyase | 15-methyl-3-hydroxy-hexa-decanoyl-ACP -> H2O + 15-methyl-trans-hexa-dec-2-enoyl-ACP | cytosol | 4.2.1.0 | - | -
15-methyl-trans-hexa-dec-2-enoyl-ACP:NAD+ oxidoreductase (A-specific) | NADH + H+ + 15-methyl-trans-hexa-dec-2-enoyl-ACP -> NAD + 15-methyl-hexa-decanoyl-ACP | cytosol | 1.3.1.0 | - | -